Cardiolipin Biosynthesis CL(10:0/a-15:0/i-20:0/25:0) (SMP0179870)

Organism: Homo sapiens
Category: Metabolic

Description
Cardiolipin (CL) is an important component of the inner mitochondrial membrane where it constitutes about 20% of the total lipid composition. It is essential for the optimal function of numerous enzymes that are involved in mitochondrial energy metabolism (Wikipedia). Cardiolipin biosynthesis occurs mainly in the mitochondria, but there also exists an alternative synthesis route for CDP-diacylglycerol that takes place in the endoplasmic reticulum. This second route may supplement this pathway. All membrane-localized enzymes are coloured dark green in the image. First, dihydroxyacetone phosphate (or glycerone phosphate) from glycolysis is used by the cytosolic enzyme glycerol-3-phosphate dehydrogenase [NAD(+)] to synthesize sn-glycerol 3-phosphate. Second, the mitochondrial outer membrane enzyme glycerol-3-phosphate acyltransferase esterifies an acyl-group to the sn-1 position of sn-glycerol 3-phosphate to form 1-acyl-sn-glycerol 3-phosphate (lysophosphatidic acid or LPA). Third, the enzyme 1-acyl-sn-glycerol-3-phosphate acyltransferase converts LPA into phosphatidic acid (PA or 1,2-diacyl-sn-glycerol 3-phosphate) by esterifying an acyl-group to the sn-2 position of the glycerol backbone. PA is then transferred to the inner mitochondrial membrane to continue cardiolipin synthesis. Fourth, magnesium-dependent phosphatidate cytidylyltransferase catalyzes the conversion of PA into CDP-diacylglycerol. Fifth, CDP-diacylglycerol--glycerol-3-phosphate 3-phosphatidyltransferase synthesizes phosphatidylglycerophosphate (PGP). Sixth, phosphatidylglycerophosphatase and protein-tyrosine phosphatase dephosphorylates PGP to form phosphatidylglycerol (PG). Last, cardiolipin synthase catalyzes the synthesis of cardiolipin by transferring a phosphatidyl group from a second CDP-diacylglycerol to PG. It requires a divalent metal cation cofactor.

References
PMID 16678169, PMID 21173190, PMID 22409430, PMID 16460752, PMID 24549054, PMID 7772607, PMID 14702039, PMID 17974005